Generated by homology with MetaCyc database (JunGeng/Microbiota-D3): pyruvate fermentation to isobutanol (engineered)
Organism: Phocaeicola dorei DSM 17855
3 reactions and 4 genes.

1. 2,3-dihydroxy-isovalerate dehydratase;(R)-2,3-dihydroxy-3-methylbutanoate dehydratase, EC 4.2.1.9
   (2R)-2,3-dihydroxy-3-methylbutanoate → 3-methyl-2-oxobutanoate + H2O  (system)
   Genes: ilvD

2. pyruvate:pyruvate acetaldehydetransferase (decarboxylating);alpha-acetolactate synthase;(S)-2-acetolactate synthase, EC 2.2.1.6
   H+ + 2 pyruvate → (S)-2-acetolactate + CO2  (system)
   Genes: ilvB

3. isobutanol:NAD+ oxidoreductase;isobutanol dehydrogenase, EC 1.1.1.1
   isobutanol + NAD+ ⇌ isobutanal + NADH + H+  (system)
   Genes: GKD17_RS13260 or GKD17_RS19940